SRR9220395.asm1 (Gibbons-Lab/2021_microbiome_course_data): Starch and sucrose metabolism
Organism: an organism or community that the file does not name
7 reactions and 9 genes.
The model file names no subsystems; reactions are grouped by the subsystem or pathway that their identifiers have in BiGG, VMH, KEGG or MetaCyc, so a group may be only a fragment of its pathway.

- Cellobiose 6 phosphate C12H21O14P + H2O → D-Glucose 6-phosphate + D-Glucose + 2 H+ in the cytosol. 6PHBG_2, encoded by k141_57_56 or k141_57_57.
- H2O + Maltose 6'-phosphate ⇌ D-Glucose 6-phosphate + D-Glucose in the cytosol. Maltose 6  phosphate glucosidase (EC 3.2.1.122), encoded by k141_57_56 or k141_57_57.
- Cellobiose + H2O ⇌ 2 D-Glucose in the cytosol. Beta-glucosidase (EC 3.2.1.21, 3.2.1.74), encoded by k141_40_7 or k141_68_15.
- H2O + Maltose → 2 D-Glucose in the cytosol. Alpha glucosidase (EC 3.2.1.20), encoded by k141_126_11 or k141_176_10.
- Maltose + Phosphate → Beta D Glucose 1 phosphate + D-Glucose in the cytosol. Maltose phosphorylase (EC 2.4.1.8), encoded by k141_109_56.
- Beta D Glucose 1 phosphate → D-Glucose 6-phosphate in the cytosol. PGMT_2, encoded by k141_109_55.
- Maltose + Phosphate → H2O + Maltose 6'-phosphate in the cytosol. MNXR86162, encoded by k141_182_13.